D-Glutamine and D-glutamate metabolism in Pseudomonas fluorescens (strain SBW25)
Subsystem of Path2Models BMID000000140434, a genome-scale metabolic model of Pseudomonas fluorescens (strain SBW25). It holds 7 reactions and 26 genes.
The model assigns no subsystems; reactions are grouped by the KEGG pathway of their KEGG reaction, so a group may be only a fragment of its pathway. Arrows are two-way because the pipeline did not curate directions.

1. L-Glutamine amidohydrolase, EC 1.4.1.13, 1.4.7.1, 3.5.1.2, 3.5.1.38, 4.3.3.6, 6.3.5.4, 6.3.5.5
   H2O + L-glutamine zwitterion ⇌ NH4(+) + L-glutamate  (intracellular)
   Genes: PFLU3587 or PFLU4161 or PFLU0348 or PFLU1514 or PFLU2163 or PFLU2323 or PFLU3065 or PFLU5847 or PFLU5849 or MetaCyc_GBYM_3189_MONOMER

2. L-glutamate:NAD+ oxidoreductase (deaminating), EC 1.4.1.2, 1.4.1.3, 1.4.1.4
   H2O + NAD(+) + L-glutamate ⇌ H(+) + NADH(2-) + NH4(+) + 2-oxoglutarate  (intracellular)
   Genes: PFLU3504 or PFLU5326 or PFLU0414 or PFLU0415 or PFLU2233 or PFLU3176 or PFLU3943 or PFLU4027 or PFLU4293

3. L-Glutamate:NADP+ oxidoreductase (deaminating), EC 1.4.1.13, 1.4.1.2, 1.4.1.3, 1.4.1.4
   H2O + NADP(+) + L-glutamate ⇌ H(+) + NH4(+) + 2-oxoglutarate + NADPH  (intracellular)
   Genes: PFLU5326 or PFLU0414 or PFLU0415 or PFLU2233 or PFLU3176 or PFLU3504 or PFLU3943 or PFLU4027 or PFLU4293 or MetaCyc_GBYM_5672_MONOMER

4. D-Glutamine amidohydrolase, EC 3.5.1.2, 3.5.1.35, 3.5.1.38
   NH4(+) + D-glutamate ⇌ D-glutamine + H2O  (intracellular)
   Genes: PFLU4161 or PFLU3587

5. glutamate racemase, EC 5.1.1.3
   L-glutamate ⇌ D-glutamate  (intracellular)
   Genes: PFLU0741 or MetaCyc_GBYM_777_MONOMER

6. UDP-N-acetylmuramoyl-L-alanine:D-glutamate ligase(ADP-forming), EC 6.3.2.9
   H(+) + ADP + phosphate + UDP-N-acetylmuramoyl-L-alanyl-D-glutamate(4-) ⇌ UDP-N-acetylmuramoyl-L-alaninate(3-) + ATP + D-glutamate  (intracellular)
   Genes: PFLU0945 or MetaCyc_GBYM_5861_MONOMER

7. UDP-N-acetylmuramate:L-alanine ligase (ADP-forming), EC 6.3.2.8
   H(+) + UDP-N-acetylmuramoyl-L-alaninate(3-) + ADP + phosphate ⇌ ATP + L-alanine zwitterion + UDP-N-acetyl-alpha-D-muramate  (intracellular)
   Genes: PFLU0948 or MetaCyc_GBYM_5860_MONOMER